KBase model GCF_000016645.1: Peptidoglycan biosynthesis
Organism: Flavobacterium johnsoniae UW101
5 reactions and 4 genes.
The model file names no subsystems; reactions are grouped by the subsystem or pathway that their identifiers have in BiGG, VMH, KEGG or MetaCyc, so a group may be only a fragment of its pathway.

reaction | equation | compartment | EC | gene rule | PMID
rxn03901_c0: Undecaprenyl-diphosphate phosphohydrolase | H2O + Bactoprenyl diphosphate -> Phosphate + 2 H+ + Undecaprenylphosphate | cytosol | 3.6.1.27 | FJOH_RS02995 | -
rxn03903_c0: UDPMurAc(oyl-L-Ala-D-gamma-Glu-L-Lys-D-Ala-D-Ala):undecaprenyl-phosphate phospho-N-acetylmuramoyl-pentapeptide-transferase | Undecaprenylphosphate + UDPMurAc(oyl-L-Ala-D-gamma-Glu-L-Lys-D-Ala-D-Ala) <-> UMP + MurAc(oyl-L-Ala-D-gamma-Glu-L-Lys-D-Ala-D-Ala)-diphospho- undecaprenol | cytosol | 2.7.8.13 | mraY | -
rxn03904_c0: UDP-N-acetylmuramoyl-L-alanyl-gamma-D-glutamyl-meso-2,6-diaminopimeloyl-D-alanyl-D-alanine:undecaprenyl-phosphate phospho-N-acetylmuramoyl-pentapeptide-transferase | Undecaprenylphosphate + UDP-N-acetylmuramoyl-L-alanyl-D-glutamyl-6-carboxy-L-lysyl-D-alanyl- D-alanine <-> UMP + Undecaprenyl-diphospho-N-acetylmuramoyl-L-alanyl-D-glutamyl-meso-2-6-diaminopimeloyl-D-alanyl-D-alanine | cytosol | 2.7.8.13 | mraY | -
rxn03408_c0: UDP-N-acetyl-D-glucosamine:undecaprenyl-diphospho-N-acetylmuramoyl-L-alanyl-gamma-D-glutamyl-meso-2,6-diaminopimeloyl-D-alanyl-D-alanine 4-beta-N-acetylglucosaminlytransferase | UDP-N-acetylglucosamine + Undecaprenyl-diphospho-N-acetylmuramoyl-L-alanyl-D-glutamyl-meso-2-6-diaminopimeloyl-D-alanyl-D-alanine <-> UDP + Undecaprenyl-diphospho-N-acetylmuramoyl--N-acetylglucosamine-L-ala-D-glu-meso-2-6-diaminopimeloyl-D-ala-D-ala | cytosol | 2.4.1.227 | FJOH_RS02855 and murG | -
rxn03933_c0: UDP-N-acetyl-D-glucosamine:N-acetyl-alpha-D-muramyl(oyl-L-Ala-gamma-D-Glu-L-Lys-D-Ala-D-Ala)-diphosphoundecaprenol 4-beta-N-acetylglucosaminlytransferase | UDP-N-acetylglucosamine + MurAc(oyl-L-Ala-D-gamma-Glu-L-Lys-D-Ala-D-Ala)-diphospho- undecaprenol <-> UDP + Undecaprenyl-diphospho-N-acetylmuramoyl-(N-acetylglucosamine)-L-alanyl-gamma-D-glutamyl-L-lysyl-D-alanyl-D-alanine | cytosol | 2.4.1.227 | FJOH_RS02855 and murG | -